Aminobenzoate degradation in Escherichia coli 042
Subsystem of Escherichia_31 (cgj-tang/MAMBO_MCMC_run), a genome-scale metabolic model of Escherichia coli 042. It holds 3 reactions and 3 genes.
The model file names no subsystems; reactions are grouped by the subsystem or pathway that their identifiers have in BiGG, VMH, KEGG or MetaCyc, so a group may be only a fragment of its pathway.

1. Acylamide aminohydrolase, EC 3.5.1.4
   H2O + Benzamide → NH3 + Benzoate  (cytosol_0)
   Genes: fig|216592.3.peg.250

2. 4-Nitrophenyl phosphate phosphohydrolase, EC 3.1.3.1, 3.1.3.2, 3.1.3.41
   H2O + 4-Nitrophenyl phosphate → Phosphate + PNP  (cytosol_0)
   Genes: fig|216592.3.peg.437

3. 4 hydroxybenzoate carboxy lyase phenol forming, EC 4.1.1.61
   H+ + 4-Hydroxybenzoate ⇌ CO2 + Phenol  (cytosol_0)
   Genes: fig|216592.3.peg.4815

Genes: fig|216592.3.peg.250, fig|216592.3.peg.437, fig|216592.3.peg.4815